One subsystem of Gut microbiome atlas model msp_0157, a genome-scale metabolic model of Klebsiella aerogenes (metagenomic species pangenome msp_0157): 77 reactions.
The model file names no subsystems; reactions are grouped by the subsystem or pathway that their identifiers have in BiGG, VMH, KEGG or MetaCyc, so a group may be only a fragment of its pathway.

reaction | equation | compartment | EC | gene rule | PMID
ATP phosphohydrolase (protein-secreting) | H2O + ATP → ADP + Phosphate + H+ | cytosol | 3.6.1.3, 3.6.1.5, 3.6.1.8, 3.6.1.15, 3.6.3.1, 3.6.3.2, 3.6.3.3, 3.6.3.4, 3.6.3.5, 3.6.3.6, 3.6.3.7, 3.6.3.8, 3.6.3.9, 3.6.3.10, 3.6.3.11, 3.6.3.12, 3.6.3.14, 3.6.3.15, 3.6.3.16, 3.6.3.17, 3.6.3.18, 3.6.3.19, 3.6.3.20, 3.6.3.21, 3.6.3.22, 3.6.3.23, 3.6.3.24, 3.6.3.25, 3.6.3.26, 3.6.3.27, 3.6.3.28, 3.6.3.29, 3.6.3.30, 3.6.3.31, 3.6.3.32, 3.6.3.33, 3.6.3.34, 3.6.3.35, 3.6.3.36, 3.6.3.37, 3.6.3.38, 3.6.3.39, 3.6.3.40, 3.6.3.41, 3.6.3.42, 3.6.3.43, 3.6.3.44, 3.6.3.46, 3.6.3.47, 3.6.3.48, 3.6.3.49, 3.6.3.50, 3.6.3.51, 3.6.3.52, 3.6.3.53, 3.6.4.1, 3.6.4.2, 3.6.4.3, 3.6.4.4, 3.6.4.5, 3.6.4.6, 3.6.4.7, 3.6.4.8, 3.6.4.9, 3.6.4.10, 3.6.4.11, 3.6.1.- | - | -
ATP pyrophosphohydrolase | H2O + ATP → PPi + AMP | cytosol | 3.6.1.8 | - | -
ATP pyrophosphate-lyase (cyclizing) | ATP → PPi + cAMP | cytosol | 4.6.1.1 | - | -
Adenosine 3',5'-phosphate 5'-nucleotidohydrolase | H2O + cAMP → AMP | cytosol | 3.1.4.17 | - | -
ATP:AMP phosphotransferase | ATP + AMP ⇌ 2 ADP | cytosol | 2.7.4.3 | - | -
AMP phosphoribohydrolase | H2O + AMP ⇌ ribose-5-phosphate + Adenine | cytosol | 3.2.2.4 | - | -
AMP:pyrophosphate phosphoribosyltransferase | PRPP + Adenine → PPi + AMP | cytosol | 2.4.2.7, 2.4.2.8 | - | -
Adenosine ribohydrolase | H2O + Adenosine ⇌ D-Ribose + Adenine | cytosol | 3.2.2.1, 3.2.2.7, 3.2.2.8 | - | -
Guanosine ribohydrolase | H2O + Guanosine ⇌ D-Ribose + Guanine | cytosol | 3.2.2.1, 3.2.2.8 | - | -
Inosine ribohydrolase | H2O + Inosine ⇌ D-Ribose + HYXN | cytosol | 3.2.2.1, 3.2.2.2, 3.2.2.8 | - | -
Xanthosine ribohydrolase | H2O + Xanthosine ⇌ D-Ribose + XAN | cytosol | 3.2.2.1, 3.2.2.8 | - | -
Xanthine:NAD+ oxidoreductase | H2O + NAD + HYXN ⇌ NADH + H+ + XAN | cytosol | 1.17.1.4, 1.1.1.204 | - | -
xanthine:NAD+ oxidoreductase | H2O + NAD + XAN → NADH + H+ + Urate | cytosol | 1.17.1.4, 1.1.1.204 | - | -
XMP:pyrophosphate phosphoribosyltransferase | PRPP + XAN → PPi + XMP | cytosol | 2.4.2.22, 2.4.2.8 | - | -
IMP:NAD+ oxidoreductase | H2O + NAD + IMP ⇌ NADH + H+ + XMP | cytosol | 1.1.1.205 | - | -
Xanthosine-5'-phosphate:ammonia ligase (AMP-forming) | ATP + NH3 + XMP ⇌ PPi + AMP + H+ + GMP | cytosol | 6.3.4.1, 6.3.5.2 | - | -
ATP:(d)GMP phosphotransferase | ATP + GMP ⇌ ADP + GDP | cytosol | 2.7.4.8 | - | -
Guanosine 5'-monophosphate phosphohydrolase | H2O + GMP → Phosphate + H+ + Guanosine | cytosol | 3.1.3.5, 3.1.3.5 | - | -
guanosine:orthophosphate ribosyltransferase | Phosphate + H+ + Guanosine ⇌ Guanine + Ribose 1-phosphate | cytosol | 2.4.2.1, 2.4.2.15 | - | -
GMP:pyrophosphate phosphoribosyltransferase | PRPP + Guanine → PPi + GMP | cytosol | 2.4.2.7, 2.4.2.8, 2.4.2.22 | - | -
Guanine aminohydrolase | H2O + H+ + Guanine → NH3 + XAN | cytosol | 3.5.4.3 | - | -
Xanthosine:orthophosphate ribosyltransferase | Phosphate + H+ + Xanthosine ⇌ XAN + Ribose 1-phosphate | cytosol | 2.4.2.1 | - | -
Adenosine:orthophosphate ribosyltransferase | Phosphate + H+ + Adenosine ⇌ Adenine + Ribose 1-phosphate | cytosol | 2.4.2.1 | - | -
Deoxyadenosine:orthophosphate ribosyltransferase | Phosphate + H+ + Deoxyadenosine ⇌ Adenine + deoxyribose-1-phosphate | cytosol | 2.4.2.1, 2.4.2.4 | - | -
Deoxyguanosine:orthophosphate ribosyltransferase | Phosphate + H+ + Deoxyguanosine ⇌ Guanine + deoxyribose-1-phosphate | cytosol | 2.4.2.1, 2.4.2.4 | - | -
Deoxyinosine:orthophosphate ribosyltransferase | Phosphate + H+ + Deoxyinosine ⇌ HYXN + deoxyribose-1-phosphate | cytosol | 2.4.2.1, 2.4.2.4 | - | -
IMP:pyrophosphate phosphoribosyltransferase | PRPP + HYXN → PPi + IMP | cytosol | 2.4.2.8 | - | -
Inosine 5'-monophosphate phosphohydrolase | H2O + IMP → Phosphate + H+ + Inosine | cytosol | 3.1.3.5, 3.1.3.5 | - | -
inosine:orthophosphate ribosyltransferase | Phosphate + H+ + Inosine ⇌ HYXN + Ribose 1-phosphate | cytosol | 2.4.2.1, 2.4.2.15 | - | -
IMP 1,2-hydrolase (decyclizing) | H2O + IMP ⇌ FAICAR | cytosol | 3.5.4.10 | - | -
IMP:L-aspartate ligase (GDP-forming) | GTP + L-Aspartate + IMP ⇌ Phosphate + GDP + 2 H+ + Adenylosuccinate | cytosol | 6.3.4.4 | - | -
N6-(1,2-Dicarboxyethyl)AMP AMP-lyase | Adenylosuccinate ⇌ AMP + Fumarate | cytosol | 4.3.2.2 | - | -
1-(5'-Phosphoribosyl)-5-amino-4-(N-succinocarboxamide)-imidazole | SAICAR ⇌ Fumarate + AICAR | cytosol | 4.3.2.2 | - | -
10-Formyltetrahydrofolate:5'-phosphoribosyl-5-amino-4- | 10-Formyltetrahydrofolate + AICAR → Tetrahydrofolate + FAICAR | cytosol | 2.1.2.3 | - | -
Xanthosine-5'-phosphate:L-glutamine amido-ligase (AMP-forming) | H2O + ATP + L-Glutamine + XMP → PPi + AMP + L-Glutamate + H+ + GMP | cytosol | 6.3.5.2 | - | -
Xanthosine 5'-phosphate phosphohydrolase | H2O + XMP → Phosphate + H+ + Xanthosine | cytosol | 3.1.3.5, 3.1.3.5 | - | -
Adenosine 5'-monophosphate phosphohydrolase | H2O + AMP → Phosphate + H+ + Adenosine | cytosol | 3.1.3.5, 3.1.3.5 | - | -
ATP:adenosine 5'-phosphotransferase | ATP + Adenosine → ADP + AMP | cytosol | 2.7.1.20, 2.7.1.74 | - | -
P1,P3-Bis(5'-adenosyl) triphosphate adenylohydrolase | H2O + ApppA → ADP + AMP | cytosol | 3.6.1.29 | - | -
ATP:nucleoside-diphosphate phosphatransferase | ATP + GDP ⇌ ADP + GTP | cytosol | 2.7.4.6 | - | -
ATP:nucleoside-diphosphate phosphatransferase | ATP + NDP ⇌ ADP + NTP | cytosol | 2.7.4.6 | - | -
Guanosine 5'-triphosphate pyrophosphohydrolase | H2O + GTP → PPi + GMP | cytosol | 3.6.1.8, 3.6.1.19 | - | -
ATP:GTP 3'-pyrophosphotransferase | ATP + GTP → AMP + Guanosine 5'-triphosphate,3'-diphosphate | cytosol | 2.7.6.5 | - | -
Guanosine 3'-diphosphate 5'-triphosphate 5'-phosphohydrolase | H2O + Guanosine 5'-triphosphate,3'-diphosphate → Phosphate + H+ + Guanosine 3',5'-bis(diphosphate) | cytosol | 3.6.1.11, 3.6.1.40 | - | -
GTP:pyruvate O2-phosphotransferase | GDP + Phosphoenolpyruvate → Pyruvate + GTP | cytosol | 2.7.1.40 | - | -
GTP pyrophosphate-lyase (cyclizing) | GTP → PPi + cGMP | cytosol | 4.6.1.1, 4.6.1.2 | - | -
ATP:nucleoside-diphosphate phosphatransferase | ATP + IDP ⇌ ADP + ITP | cytosol | 2.7.4.6 | - | -
Inosine 5'-triphosphate pyrophosphohydrolase | H2O + ITP → PPi + IMP | cytosol | 3.6.1.8, 3.6.1.19 | - | -
ADPribose ribophosphohydrolase | H2O + ADPribose → AMP + ribose-5-phosphate | cytosol | 3.6.1.13 | - | -
5-Phosphoribosylamine:pyrophosphate phosphoribosyltransferase | H2O + L-Glutamine + PRPP → PPi + L-Glutamate + 5-Phosphoribosylamine | cytosol | 2.4.2.14 | - | -
5-Phospho-D-ribosylamine:glycine ligase (ADP-forming) | ATP + Glycine + 5-Phosphoribosylamine → ADP + Phosphate + H+ + GAR | cytosol | 6.3.4.13 | - | -
10-Formyltetrahydrofolate:5'-phosphoribosylglycinamide | 10-Formyltetrahydrofolate + GAR → H+ + Tetrahydrofolate + N-Formyl-GAR | cytosol | 2.1.2.2 | - | -
5'-Phosphoribosylformylglycinamide:L-glutamine amido-ligase | H2O + ATP + L-Glutamine + N-Formyl-GAR → ADP + Phosphate + L-Glutamate + H+ + 5'-Phosphoribosylformylglycinamidine | cytosol | 6.3.5.3 | - | -
2-(Formamido)-N1-(5-phosphoribosyl)acetamidine cyclo-ligase | ATP + 5'-Phosphoribosylformylglycinamidine ⇌ ADP + Phosphate + H+ + AIR | cytosol | 6.3.3.1 | - | -
XTP pyrophosphohydrolase | H2O + XTP → PPi + XMP | cytosol | 3.6.1.19 | - | -
ATP:nucleoside-diphosphate phosphatransferase | ATP + dIDP ⇌ ADP + dITP | cytosol | 2.7.4.6 | - | -
2'-Deoxyinosine-5'-triphosphate pyrophosphohydrolase | H2O + dITP → PPi + dIMP | cytosol | 3.6.1.19 | - | -
2',3'-Cyclic AMP 3'-nucleotidohydrolase | H2O + 2',3'-Cyclic AMP → 3'-AMP | cytosol | 3.1.4.16 | - | -
3'-Adenosine monophosphate phosphohydrolase | H2O + 3'-AMP → Phosphate + H+ + Adenosine | cytosol | 3.1.3.6 | - | -
1-(5-Phosphoribosyl)-5-amino-4-carboxyimidazole:L-aspartate ligase | ATP + L-Aspartate + 5'-Phosphoribosyl-4-carboxy-5-aminoimidazole → ADP + Phosphate + 2 H+ + SAICAR | cytosol | 6.3.2.6 | - | -
2',3'-Cyclic GMP 3'-nucleotidohydrolase | H2O + 2',3'-Cyclic GMP → Gp | cytosol | 3.1.4.16 | - | -
Guanosine 3'-phosphate phosphohydrolase | H2O + Gp → Phosphate + H+ + Guanosine | cytosol | 3.1.3.6 | - | -
5-carboxyamino-1-(5-phospho-D-ribosyl)imidazole carboxymutase | 5'-Phosphoribosyl-4-carboxy-5-aminoimidazole → H+ + 5-phosphoribosyl-5-carboxyaminoimidazole | cytosol | 5.4.99.18 | - | -
Ribonucleotide reductase: GDP | GDP + trdrd → H2O + dGDP + trdox | cytosol | 1.17.4.1 | - | -
ATP:nucleoside-diphosphate phosphatransferase | ATP + dGDP ⇌ ADP + dGTP | cytosol | 2.7.4.6 | - | -
2'-Deoxyguanosine 5'-triphosphate pyrophosphohydrolase | H2O + dGTP → PPi + dGMP | cytosol | 3.6.1.19 | - | -
2'-Deoxyguanosine 5'-monophosphate phosphohydrolase | H2O + dGMP → Phosphate + H+ + Deoxyguanosine | cytosol | 3.1.3.5, 3.1.3.5 | - | -
dGTP triphosphohydrolase | H+ + Deoxyguanosine + Triphosphate → H2O + dGTP | cytosol | 3.1.5.1 | - | -
ATP:(d)GMP phosphotransferase | ATP + dGMP ⇌ ADP + dGDP | cytosol | 2.7.4.12, 2.7.4.8 | - | -
dATP:pyruvate O2-phosphotransferase | Phosphoenolpyruvate + dGDP → Pyruvate + dGTP | cytosol | 2.7.1.40 | - | -
Ribonucleotide reductase: GTP | GTP + trdrd → H2O + dGTP + trdox | cytosol | 1.17.4.2 | - | -
ADP:ATP adenylyltransferase | Phosphate + H+ + AppppA → ATP + ADP | cytosol | 2.7.7.53 | - | -
P1,P4-Bis(5'-adenosyl) tetraphosphate nucleotidohydrolase | H2O + AppppA → ATP + AMP | cytosol | 3.6.1.17 | - | -
3'-Phosphoadenylylsulfate nucleotidohydrolase | H2O + 3-phosphoadenylylsulfate → Adenosine 3-5-bisphosphate + Sulfate + H+ | cytosol | 3.6.1.9, 3.6.2.2 | - | -
ATP:sulfate adenylyltransferase | ATP + Sulfate + H+ → PPi + APS | cytosol | 2.7.7.4 | - | -
ATP:adenylylsulfate 3'-phosphotransferase | ATP + APS → ADP + 3-phosphoadenylylsulfate | cytosol | 2.7.1.25 | - | -
APS:ATP adenylyltransferase | ATP + APS → Sulfate + H+ + AppppA | cytosol | 2.7.7.53 | - | -

Subsystem: Purine metabolism